Thiamine metabolism in Acidothermus cellulolyticus 11B
Subsystem of KBase model GCF_000015025.1, a genome-scale metabolic model of Acidothermus cellulolyticus 11B. It holds 6 reactions and 5 genes.
The model file names no subsystems; reactions are grouped by the subsystem or pathway that their identifiers have in BiGG, VMH, KEGG or MetaCyc, so a group may be only a fragment of its pathway.

- ATP + Toxopyrimidine ⇌ ADP + H+ + 4-Amino-5-phosphomethyl-2-methylpyrimidine in the cytosol. ATP:4-amino-5-hydroxymethyl-2-methylpyrimidine 5-phosphotransferase (EC 2.7.1.49), encoded by ACEL_RS08145.
- ATP + H+ + 4-Amino-5-phosphomethyl-2-methylpyrimidine ⇌ ADP + 4-Amino-2-methyl-5-diphosphomethylpyrimidine in the cytosol. ATP:4-amino-2-methyl-5-phosphomethylpyrimidine phosphotransferase (EC 2.7.4.7), encoded by ACEL_RS08145.
- 4-Methyl-5--2-phosphoethyl-thiazole + 4-Amino-2-methyl-5-diphosphomethylpyrimidine ⇌ PPi + Thiamine phosphate in the cytosol. 2-methyl-4-amino-5-hydroxymethylpyrimidine-diphosphate:4-methyl-5-(2-phosphoethyl)-thiazole 2-methyl-4-aminopyridine-5-methenyltransferase (EC 2.5.1.3), encoded by ACEL_RS05100.
- ATP + H+ + Thiamine phosphate ⇌ ADP + TPP in the cytosol. ATP:thiamin-phosphate phosphotransferase (EC 2.7.4.16), encoded by ACEL_RS08150.
- Glycine → 3 H+ + Iminoglycine in the cytosol. glycine oxidase (EC 1.4.3.19), encoded by ACEL_RS05095.
- Pyruvate + H+ + Glyceraldehyde3-phosphate → CO2 + 1-deoxy-D-xylulose5-phosphate in the cytosol. 1-Deoxy-D-xylulose-5-phosphate pyruvate-lyase (carboxylating) (EC 2.2.1.7), encoded by ACEL_RS07180.

Genes: ACEL_RS05100, ACEL_RS08145, ACEL_RS05095, ACEL_RS07180, ACEL_RS08150